# Nucleotide excision repair - Citrobacter amalonaticus FDAARGOS_165
KEGG pathway caf03420
Organism: Citrobacter amalonaticus FDAARGOS_165 (Prokaryotes > Bacteria > Enterobacteria > Citrobacter)
Projected from a reference pathway through KEGG orthologs, so not all of it need apply to this organism.
Only part of this genome's gene assignments is listed here.
Class: Genetic Information Processing > Replication and repair

Nucleotide excision repair (NER) is a mechanism to recognize and repair bulky DNA damage caused by compounds, environmental carcinogens, and exposure to UV-light. In humans hereditary defects in the NER pathway are linked to at least three diseases: xeroderma pigmentosum (XP), Cockayne syndrome (CS), and trichothiodystrophy (TTD). The repair of damaged DNA involves at least 30 polypeptides within two different sub-pathways of NER known as transcription-coupled repair (TCR-NER) and global genome repair (GGR-NER). TCR refers to the expedited repair of lesions located in the actively transcribed strand of genes by RNA polymerase II (RNAP II). In GGR-NER the first step of damage recognition involves XPC-hHR23B complex together with XPE complex (in prokaryotes, uvrAB complex). The following steps of GGR-NER and TCR-NER are similar.

Genes
- AL524_02455: NAD-dependent DNA ligase LigB [K01972; EC 6.5.1.2]
- ligA (AL524_10000): NAD-dependent DNA ligase LigA [K01972; EC 6.5.1.2]
- AL524_03760: DNA polymerase I [K02335; EC 2.7.7.7]
- AL524_03545: DNA helicase II [K03657; EC 5.6.2.4]
- AL524_12495: ATP-dependent helicase [K03657; EC 5.6.2.4]
- uvrC (AL524_12960): excinuclease ABC subunit C [K03703]
- AL524_16765: transcription-repair coupling factor [K03723; EC 5.6.2.4]
